Butanoate metabolism in Streptococcus agalactiae CCUG 37736
Subsystem of AGORA2 Streptococcus agalactiae CCUG 37736, a genome-scale metabolic model of Streptococcus agalactiae CCUG 37736, version 2.01. It holds 5 reactions and 10 genes.

reaction | equation | compartment | EC | gene rule | PMID
acetolactate decarboxylase | (S)-2-Acetolactate + H+ → (R)-Acetoin + CO2 | cytosol | 4.1.1.5 | SAG0059_RS119950 or WP_000005481.1 | -
acetoin dehydrogenase complex | (R)-Acetoin + CoA + NAD+ ⇌ Acetaldehyde + Acetyl-CoA + H+ + NADH | cytosol | 2.3.1.190 | SAG0059_RS113335 and SAG0059_RS113340 and SAG0059_RS113325 and SAG0059_RS113330 | -
R R butanediol dehydrogenase | R R 2 3 Butanediol + NAD+ ⇌ (R)-Acetoin + H+ + NADH | cytosol | 1.1.1.4 | SAG0059_RS116310 | -
acetoacetyl-CoA reductase reversible | Acetoacetyl-CoA + H+ + NADPH → (S)-3-hydroxybutanoyl-CoA(4-) + NADP+ | cytosol | - | (WP_000153121.1 or SAG0059_RS118880) or (WP_000153121.1 or SAG0059_RS118880) | -
succinate-semialdehyde dehydrogenase (NAD), reversible | H2O + NAD+ + Succinic semialdehyde ⇌ 2 H+ + NADH + Succinate | cytosol | 1.2.1.16, 1.2.1.24 | SAG0059_RS117890 | -

Genes: SAG0059_RS119950, WP_000005481.1, SAG0059_RS113335, SAG0059_RS113340, SAG0059_RS113325, SAG0059_RS113330, SAG0059_RS116310, WP_000153121.1, SAG0059_RS118880, SAG0059_RS117890